One subsystem of Path2Models BMID000000142050, a genome-scale metabolic model of Corynebacterium diphtheriae (strain 241): 1 reaction and 1 gene.
The model assigns no subsystems; reactions are grouped by the KEGG pathway of their KEGG reaction, so a group may be only a fragment of its pathway. Arrows are two-way because the pipeline did not curate directions.

- H(+) + GDP-alpha-D-mannose + Dolichyl phosphate <=> Dolichyl phosphate D-mannose + GDP(2-) in the intracellular. GDPmannose:dolichyl-phosphate O-beta-D-mannosyltransferase (EC 2.4.1.83), encoded by CD241_1157. KEGG R01009.

Subsystem: N-Glycan biosynthesis